Tryptophan metabolism in Listeria grayi DSM 20601
Subsystem of Listeria_grayi_DSM_20601 (opencobra/cobratoolbox), a genome-scale metabolic model of Listeria grayi DSM 20601. It holds 10 reactions and 9 genes.

1. acetyl-CoA C-acetyltransferase (ACACT1r), EC 2.3.1.9
   2 Acetyl-CoA ⇌ CoA + Acetoacetyl-CoA  (cytosol)
   Genes: 525367.9.peg.1263 or 525367.9.peg.1263

2. anthranilate synthase (ANS), EC 4.1.3.27
   chorismate + L-glutamine → H+ + L-glutamate(1-) + pyruvate + anthranilate  (cytosol)
   Genes: 525367.9.peg.236 and 525367.9.peg.237

3. anthranilate phosphoribosyltransferase (ANPRT), EC 2.4.2.18
   5-Phospho-alpha-D-ribose 1-diphosphate + anthranilate → Diphosphate + N-(5-Phospho-D-ribosyl)anthranilate  (cytosol)
   Genes: 525367.9.peg.238

4. phosphoribosylanthranilate isomerase (PRAI), EC 5.3.1.24
   N-(5-Phospho-D-ribosyl)anthranilate ⇌ 1-(2-Carboxyphenylamino)-1-deoxy-D-ribulose 5-phosphate  (cytosol)
   Genes: 525367.9.peg.240

5. indole-3-glycerol-phosphate synthase (IGPS), EC 4.1.1.48
   H+ + 1-(2-Carboxyphenylamino)-1-deoxy-D-ribulose 5-phosphate → H2O + CO2 + C-(3-Indolyl)-glycerol 3-phosphate  (cytosol)
   Genes: 525367.9.peg.239

6. tryptophan synthase (indoleglycerol phosphate) (TRPS1), EC 4.2.1.20
   L-serine + C-(3-Indolyl)-glycerol 3-phosphate → H2O + Glyceraldehyde 3-phosphate + L-tryptophan  (cytosol)
   Genes: 525367.9.peg.241 and 525367.9.peg.242

7. (1S,2R)-1-C-(indol-3-yl)glycerol 3-phosphate (TRPS3r)
   C-(3-Indolyl)-glycerol 3-phosphate ⇌ Glyceraldehyde 3-phosphate + Indole  (cytosol)
   Genes: 525367.9.peg.241 and 525367.9.peg.242

8. Tryptophan synthase (indole), reversible (TRPS2r)
   L-serine + Indole ⇌ H2O + L-tryptophan  (cytosol)
   Genes: 525367.9.peg.241 and 525367.9.peg.242

9. anthranilate synthase 2 (ANS2), EC 4.1.3.27
   chorismate + Ammonium → H+ + H2O + pyruvate + anthranilate  (cytosol)
   Genes: 525367.9.peg.236 and 525367.9.peg.237

10. 3-Hydroxy-L-kynurenine hydrolase (HKYNH), EC 3.7.1.3
   H2O + 3-hydroxy-L-kynurenine → L-alanine + 3-hydroxyanthranilate  (cytosol)
   Genes: 525367.9.peg.1363

Genes: 525367.9.peg.1263, 525367.9.peg.238, 525367.9.peg.236, 525367.9.peg.237, 525367.9.peg.1363, 525367.9.peg.239, 525367.9.peg.240, 525367.9.peg.241, 525367.9.peg.242